Reactions with no subsystem in Rhodococcus equi (strain 103S) (part 1 of 7)
Subsystem of Path2Models BMID000000141792, a genome-scale metabolic model of Rhodococcus equi (strain 103S). It holds 853 reactions and 786 genes.

- isocitrate(3-) <-> citrate in the intracellular. citrate hydroxymutase (EC 4.2.1.3), encoded by REQ_22430. KEGG R01324.
- citrate <-> acetate + oxaloacetate in the intracellular. citrate oxaloacetate-lyase (forming acetate from the pro-S carboxymethyl group of citrate) (EC 4.1.3.6), encoded by REQ_14540 or REQ_18260 or REQ_36000 or REQ_45840 or REQ_09040 or REQ_09880 or REQ_09920 or MetaCyc_GHKP_3481_MONOMER or MetaCyc_GHKP_4054_MONOMER. KEGG R00362.
- H(+) + thioredoxin + trioxidosulfanidosulfate(1-) + O-acetyl-L-serine zwitterion <-> thioredoxin disulfide + acetate + L-cysteine zwitterion + HSO(3)(-) in the intracellular. O3-acetyl-L-serine:thiosulfate 2-amino-2-carboxyethyltransferase (reducing, L-cysteine-forming) (EC 2.5.1.47, 2.5.1.49, 4.2.99.8), encoded by REQ_37350 or REQ_41270 or REQ_34430. KEGG R04859.
- H(+) + S-adenosyl-L-homocysteine + acetate + precorrin-6A <-> precorrin-5(8-) + S-adenosyl-L-methionine + H2O in the intracellular. MNXR32316_i (EC 2.1.1.152), encoded by MetaCyc_GHKP_1070_MONOMER.
- H(+) + S-adenosyl-L-homocysteine + ubiquinol-8 <-> S-adenosyl-L-methionine + 3-demethylubiquinol-8 in the intracellular. MNXR1632_i (EC 2.1.1.64), encoded by MetaCyc_GHKP_1297_MONOMER.
- H2O + 3-demethylubiquinol-8 + an oxidized electron acceptor <-> 5-methoxy-2-methyl-3-octaprenylhydroquinone + AH2 + dioxygen in the intracellular. MNXR62055_i (EC 1.14.-.-), no gene assigned.
- H(+) + 5-methoxy-2-methyl-3-octaprenylhydroquinone + S-adenosyl-L-homocysteine <-> S-adenosyl-L-methionine + 6-methoxy-2-octaprenylhydroquinone in the intracellular. MNXR36762_i (EC 2.1.1.201), encoded by MetaCyc_GHKP_3578_MONOMER.
- H2O + NADP(+) + 6-methoxy-2-octaprenylhydroquinone <-> H(+) + 2-methoxy-6-(all-trans-octaprenyl)phenol + dioxygen + NADPH in the intracellular. MNXR36761_i (EC 1.14.13.-), no gene assigned.
- dioxygen + Cl(-) <-> chlorite in the intracellular. chloride:oxygen oxidoreductase (EC 1.13.11.49), encoded by MetaCyc_GHKP_1986_MONOMER. KEGG R05721.
- 2 H2O + chlorite + an oxidized electron acceptor <-> H(+) + perchlorate + AH2 in the intracellular. MNXR62396_i (EC 1.97.1.-), encoded by MetaCyc_GHKP_409_MONOMER.
- AH2 + fumarate(2-) <-> succinate(2-) + an oxidized electron acceptor in the intracellular. succinate:acceptor oxidoreductase (EC 1.3.99.1), encoded by REQ_27160 or REQ_27170 or REQ_34310 or REQ_34320 or REQ_34330 or REQ_34340 or REQ_44350 or MetaCyc_GHKP_764_MONOMER or MetaCyc_GHKP_858_MONOMER or MetaCyc_GHKP_1202_MONOMER or MetaCyc_GHKP_1320_MONOMER or MetaCyc_GHKP_1341_MONOMER or MetaCyc_GHKP_2617_MONOMER or MetaCyc_GHKP_3318_MONOMER or MetaCyc_GHKP_3319_MONOMER or MetaCyc_GHKP_4294_MONOMER. KEGG R00412.
- 2 H2O + an oxidized electron acceptor <-> hydrogen peroxide + AH2 in the intracellular. donor:hydrogen-peroxide oxidoreductase (EC 1.11.1.16, 1.11.1.21, 1.11.1.7), encoded by MetaCyc_GHKP_454_MONOMER or MetaCyc_GHKP_2533_MONOMER or MetaCyc_GHKP_2590_MONOMER or MetaCyc_GHKP_4310_MONOMER. KEGG R03532.
- AH2 + 3-(cyclohexa-1,3-dien-1-yl)-2-oxopropanoate <-> an oxidized electron acceptor + 3-[(1S)-cyclohex-3-en-1-yl)]-2-oxopropanoate in the intracellular. MNXR62455_i, no gene assigned.
- AH2 + prephenate <-> dehydroprephenate + an oxidized electron acceptor in the intracellular. MNXR62454_i, no gene assigned.
- H(+) + dehydroprephenate <-> CO(2) + H2O + 3-(cyclohexa-1,3-dien-1-yl)-2-oxopropanoate in the intracellular. MNXR21674_i, no gene assigned.
- CoA + pyruvate + NAD(+) <-> NADH(2-) + CO(2) + acetyl-CoA(4-) in the intracellular. pyruvate:NAD+ 2-oxidoreductase (CoA-acetylating) (EC 1.2.1.-, 1.2.1.51, 1.2.4.1, 1.8.1.4, 2.3.1.12), encoded by REQ_11210 or REQ_16930 or REQ_16940 or REQ_16950 or REQ_28930 or REQ_34150 or REQ_38520 or MetaCyc_GHKP_2790_MONOMER. KEGG R00209.
- acetyl-CoA(4-) + Carboxybiotin-carboxyl-carrier protein <-> malonyl-CoA(5-) + Holo-[carboxylase] in the intracellular. Acetyl-CoA:carbon-dioxide ligase (ADP-forming) (EC 6.4.1.2), encoded by REQ_10170 or REQ_33920 or REQ_36030. KEGG R04386.
- ATP + bicarbonate + Holo-[carboxylase] <-> Carboxybiotin-carboxyl-carrier protein + ADP + phosphate in the intracellular. biotin-carboxyl-carrier-protein:carbon-dioxide ligase (ADP-forming) (EC 6.3.4.14), encoded by REQ_33920 or REQ_36030 or REQ_10170. KEGG R04385.
- 5,6,7,8-tetrahydrosarcinapterin + acetyl-CoA(4-) <-> 5-methyltetrahydrosarcinapterin(4-) + CoA + carbon monoxide(1+) in the intracellular. Tetrahydrosarcinapterin + Acetyl-CoA <=> 5-Methyl-H4SPT + CoA + CO (EC 2.3.1.-), encoded by REQ_30440 or REQ_30450 or REQ_30460 or REQ_32080 or REQ_32090. KEGG R10219.
- CoA + 3-oxo-5,6-dehydrosuberyl-CoA <-> acetyl-CoA(4-) + 2,3-dehydroadipyl-CoA in the intracellular. MNXR63950_i (EC 2.3.1.16, 2.3.1.n11), encoded by MetaCyc_GHKP_3249_MONOMER.
- H2O + 2,3-dehydroadipyl-CoA <-> 3-hydroxyadipyl-CoA in the intracellular. MNXR63951_i (EC 4.2.1.17), encoded by MetaCyc_GHKP_63_MONOMER or MetaCyc_GHKP_391_MONOMER or MetaCyc_GHKP_546_MONOMER or MetaCyc_GHKP_673_MONOMER or MetaCyc_GHKP_690_MONOMER or MetaCyc_GHKP_706_MONOMER or MetaCyc_GHKP_990_MONOMER or MetaCyc_GHKP_1006_MONOMER or MetaCyc_GHKP_1087_MONOMER or MetaCyc_GHKP_1182_MONOMER or MetaCyc_GHKP_1374_MONOMER or MetaCyc_GHKP_1425_MONOMER or MetaCyc_GHKP_1427_MONOMER or MetaCyc_GHKP_1494_MONOMER or MetaCyc_GHKP_1553_MONOMER or MetaCyc_GHKP_1652_MONOMER or MetaCyc_GHKP_3013_MONOMER or MetaCyc_GHKP_3074_MONOMER or MetaCyc_GHKP_3306_MONOMER or MetaCyc_GHKP_3534_MONOMER or MetaCyc_GHKP_4184_MONOMER or MetaCyc_GHKP_4279_MONOMER or MetaCyc_GHKP_4368_MONOMER or MetaCyc_GHKP_4443_MONOMER.
- H(+) + 2 CoA + CO(2) + salinosporamide A <-> chloroethylmalonyl-CoA + L-3-cyclohex-2'-enylalanine + acetyl-CoA(4-) in the intracellular. MNXR62457_i, encoded by MetaCyc_GHKP_196_MONOMER.
- NADH(2-) + 4-chloro-crotonyl-CoA + CO(2) <-> chloroethylmalonyl-CoA + NAD(+) in the intracellular. MNXR21672_i (EC 1.1.1.-), no gene assigned.
- CoA + 2-oxoglutarate + NAD(+) <-> NADH(2-) + CO(2) + succinyl-CoA(5-) in the intracellular. 2-Oxoglutarate dehydrogenase complex (EC 1.2.1.52, 1.2.4.2, 1.8.1.4, 2.3.1.61), encoded by REQ_11210 or REQ_28420 or REQ_34150 or REQ_38520. KEGG R08549.
- 2 H(+) + 2-oxoglutarate + Enzyme N6-(lipoyl)lysine <-> CO(2) + [Dihydrolipoyllysine-residue succinyltransferase] S-succinyldihydrolipoyllysine in the intracellular. 2-oxoglutarate:[dihydrolipoyllysine-residue succinyltransferase]-lipoyllysine 2-oxidoreductase (decarboxylating, acceptor-succinylating) (EC 1.2.4.2), encoded by REQ_11210 or REQ_28420 or REQ_34150 or REQ_38520. KEGG R01700.
- H(+) + formate <-> CO(2) + H2 in the intracellular. R09094, encoded by REQ_12380 or REQ_12390 or REQ_12400 or MetaCyc_GHKP_3182_MONOMER. KEGG R09094.
- NAD(+) + (2R,3S)-3-isopropylmalate(2-) <-> NADH(2-) + CO(2) + 4-methyl-2-oxopentanoate in the intracellular. RXN-13158.c (EC 1.1.1.85), encoded by REQ_25200 or REQ_31430 or MetaCyc_GHKP_3036_MONOMER. KEGG R10052.
- CO(2) + 2 reduced ferredoxin + succinyl-CoA <-> CoA + 2 oxidized ferredoxin + 2-oxoglutarate in the intracellular. MNXR61480_i (EC 1.2.7.3), no gene assigned.
- 2-oxoglutarate + L-lysinium(1+) <-> allysine zwitterion + L-glutamate in the intracellular. L-Lysine:2-oxoglutarate 6-aminotransferase (EC 2.6.1.36), encoded by REQ_33980 or MetaCyc_GHKP_3286_MONOMER. KEGG R00457.
- H(+) + pyridoxal 5'-phosphate + 3 H2O + L-glutamate + phosphate <-> L-glutamine zwitterion + D-glyceraldehyde 3-phosphate + D-ribose 5-phosphate in the intracellular. pyridoxal 5'-phosphate synthase (glutamine hydrolyzing) (EC 4.3.3.6), encoded by MetaCyc_GHKP_320_MONOMER or MetaCyc_GHKP_953_MONOMER or MetaCyc_GHKP_3029_MONOMER or MetaCyc_GHKP_3478_MONOMER. KEGG R10089.
- H(+) + pyridoxal 5'-phosphate + 4 H2O + phosphate <-> NH4(+) + D-glyceraldehyde 3-phosphate + D-ribose 5-phosphate in the intracellular. pyridoxal 5'-phosphate synthase (glutamine hydrolyzing) (EC 4.3.3.6), encoded by MetaCyc_GHKP_320_MONOMER or MetaCyc_GHKP_953_MONOMER or MetaCyc_GHKP_3029_MONOMER or MetaCyc_GHKP_3478_MONOMER. KEGG R10088.
- a [glycine-cleavage complex H protein] N6-aminomethyldihydrolipoyl-L-lysine + (6S)-5,6,7,8-tetrahydrofolate <-> a [glycine-cleavage complex H protein] N6-dihydrolipoyl-L-lysine + NH4(+) + (6R)-5,10-methylenetetrahydrofolate in the intracellular. MNXR20390_i (EC 2.1.2.10), no gene assigned.
- H(+) + NADH(2-) + a [glycine-cleavage complex H protein] N6-lipoyl-L-lysine <-> a [glycine-cleavage complex H protein] N6-dihydrolipoyl-L-lysine + NAD(+) in the intracellular. MNXR23378_i (EC 1.8.1.4), encoded by MetaCyc_GHKP_3735_MONOMER.
- 3 H(+) + 2 NADH(2-) + L-histidine zwitterion <-> L-histidinol(1+) + H2O + 2 NAD(+) in the intracellular. L-Histidinol:NAD+ oxidoreductase (EC 1.1.1.23), encoded by REQ_26790 or MetaCyc_GHKP_2582_MONOMER. KEGG R01158.
- H(+) + NADH(2-) + FMNH2 + dioxygen <-> 5,6-dimethylbenzimidazole + D-erythrose 4-phosphate(2-) + unknown + NAD(+) in the intracellular. MNXR23444_i (EC 1.14.99.40), encoded by MetaCyc_GHKP_3115_MONOMER.
- H(+) + NADH(2-) + 5-chloro-5-deoxy-D-ribono-γ-lactone <-> 5-chloro-5-deoxy-D-ribose + NAD(+) in the intracellular. MNXR21665_i, no gene assigned.
- 5-chloro-5-deoxy-D-ribose + phosphate <-> 5-chloro-5-deoxyribose 1-phosphate + H2O in the intracellular. MNXR21668_i (EC 3.1.3.-), no gene assigned.
- 5'-chloro-5'-deoxyadenosine + phosphate <-> 5-chloro-5-deoxyribose 1-phosphate + adenine in the intracellular. MNXR21667_i (EC 2.4.2.1), encoded by MetaCyc_GHKP_3307_MONOMER.
- 5'-deoxy-5'-fluoroadenosine + phosphate <-> 5-fluoro-5-deoxy-D-ribose-1-phosphate + adenine in the intracellular. MNXR21687_i (EC 2.4.2.1), encoded by MetaCyc_GHKP_3307_MONOMER.
- 5-fluoro-5-deoxy-D-ribose-1-phosphate <-> 5-fluoro-5-deoxy-d-ribulose-1-phosphate in the intracellular. MNXR21688_i (EC 5.3.1.-), no gene assigned.
- fluoroacetaldehyde + glycerone phosphate <-> 5-fluoro-5-deoxy-d-ribulose-1-phosphate in the intracellular. MNXR21689_i, no gene assigned.
- CO(2) + adenine + succinate(2-) + acetaldehyde <-> 1-ethyladenine + 2-oxoglutarate + dioxygen in the intracellular. MNXR24377_i (EC 1.14.11.33), encoded by MetaCyc_GHKP_4314_MONOMER.
- D-threo-isocitrate(3-) + NADP(+) <-> CO(2) + 2-oxoglutarate + NADPH in the intracellular. MNXR3069_i (EC 1.1.1.42), encoded by MetaCyc_GHKP_2434_MONOMER or MetaCyc_GHKP_3329_MONOMER.
- 2 H(+) + 2-oxoglutarate + dioxygen <-> 3 CO(2) + H2O + ethene in the intracellular. 2-oxoglutarate:oxygen oxidoreductase (decarboxylating, ethylene-forming) (EC 1.13.12.19), no gene assigned. KEGG R09784.
- H(+) + a pimelyl-[acp] + L-alanine zwitterion <-> 8-amino-7-oxononanoic acid zwitterion + CO(2) + holo-[acyl-carrier protein] in the intracellular. MNXR37414_i (EC 2.3.1.47), encoded by MetaCyc_GHKP_2624_MONOMER.
- a cis-Δ3-decenoyl-[acp] + a malonyl-[acp] <-> a 3-oxo-cis-Δ5-dodecenoyl-[acp] + CO(2) + holo-[acyl-carrier protein] in the intracellular. MNXR37931_i, no gene assigned.
- H(+) + a 3-oxo-cis-Δ5-dodecenoyl-[acp] + NADPH <-> a 3R-hydroxy cis Δ5-dodecenoyl-[acp] + NADP(+) in the intracellular. MNXR24130_i (EC 1.1.1.100), encoded by MetaCyc_GHKP_2172_MONOMER or MetaCyc_GHKP_4174_MONOMER.
- a trans-Δ3-cis-Δ5-dodecenoyl-[acp] + H2O <-> a 3R-hydroxy cis Δ5-dodecenoyl-[acp] in the intracellular. MNXR24131_i (EC 4.2.1.59), no gene assigned.
- H(+) + NADPH + precorrin-6A <-> NADP(+) + precorrin-6B in the intracellular. MNXR32099_i (EC 1.3.1.54), encoded by MetaCyc_GHKP_2266_MONOMER.
- 2 H(+) + riboflavin + NADPH <-> H(+) + reduced riboflavin + NADP(+) in the intracellular. reduced-riboflavin:NADP+ oxidoreductase (EC 1.5.1.30, 1.5.1.41), encoded by MetaCyc_GHKP_539_MONOMER or MetaCyc_GHKP_655_MONOMER or MetaCyc_GHKP_2842_MONOMER or MetaCyc_GHKP_3090_MONOMER or MetaCyc_GHKP_3115_MONOMER or MetaCyc_GHKP_3433_MONOMER or MetaCyc_GHKP_3582_MONOMER or MetaCyc_GHKP_4243_MONOMER. KEGG R05707.
- 2 H(+) + NADPH + 4-oxo-4-(pyridin-3-yl)butanoate <-> 4-oxo-4-(pyridin-3-yl)butanal + H2O + NADP(+) in the intracellular. 3-succinoylsemialdehyde-pyridine dehydrogenase (EC 1.2.1.83), no gene assigned. KEGG R10105.
- H2O + dioxygen + pseudooxynicotine <-> 4-oxo-4-(pyridin-3-yl)butanal + hydrogen peroxide + methylammonium in the intracellular. pesudooxynicotine oxidase (EC 1.4.3.24), no gene assigned. KEGG R10103.
- H2O + an oxidized amicyanin + methylammonium <-> NH4(+) + a reduced amicyanin + formaldehyde in the intracellular. MNXR22523_i (EC 1.4.9.1), encoded by MetaCyc_GHKP_4357_MONOMER.
- 2 H2O + formaldehyde <-> methanol + hydrogen peroxide in the intracellular. methanol:hydrogen-peroxide oxidoreductase (EC 1.11.1.21, 1.11.1.6, 1.11.1.7), encoded by REQ_04750 or REQ_26870 or REQ_44520. KEGG R00602.
- H(+) + methanol + indole-3-acetate <-> methyl indole-3-acetate + H2O in the intracellular. MNXR21002_i (EC 3.1.1.1), encoded by MetaCyc_GHKP_100_MONOMER or MetaCyc_GHKP_1073_MONOMER or MetaCyc_GHKP_1074_MONOMER or MetaCyc_GHKP_1528_MONOMER.
- H2O + methyl (-)-jasmonate <-> H(+) + methanol + jasmonate in the intracellular. MNXR62209_i (EC 3.1.1.1), encoded by MetaCyc_GHKP_100_MONOMER or MetaCyc_GHKP_1073_MONOMER or MetaCyc_GHKP_1074_MONOMER or MetaCyc_GHKP_1528_MONOMER.
- H(+) + methanol + salicylate <-> methyl salicylate + H2O in the intracellular. MNXR24752_i (EC 3.1.1.1), encoded by MetaCyc_GHKP_100_MONOMER or MetaCyc_GHKP_1073_MONOMER or MetaCyc_GHKP_1074_MONOMER or MetaCyc_GHKP_1528_MONOMER.
- H(+) + a pimelyl-[acp] + methanol <-> a pimelyl-[acp] methyl ester + H2O in the intracellular. MNXR21513_i (EC 3.1.1.85), no gene assigned.
- H(+) + an enoylpimelyl-[acp] methyl ester + NADPH <-> a pimelyl-[acp] methyl ester + NADP(+) in the intracellular. MNXR21512_i (EC 1.3.1.10), encoded by MetaCyc_GHKP_2173_MONOMER.
- (4S)-4-hydroxy-2,3,4,5-tetrahydro-(2S)-dipicolinate + NADPH + H(+) <-> (S)-2,3,4,5-tetrahydrodipicolinate(2-) + NADP(+) + H2O in the intracellular. RXN-14014, encoded by MetaCyc_GHKP_1863_MONOMER.
- H(+) + a cis-vaccen-2-enoyl-[acp] + NADPH <-> a cis-vaccenoyl-[acp] + NADP(+) in the intracellular. MNXR23894_i, no gene assigned.
- H(+) + cis-vaccenate + holo-[acyl-carrier protein] <-> a cis-vaccenoyl-[acp] + H2O in the intracellular. MNXR37890_i (EC 3.1.2.14), encoded by MetaCyc_GHKP_3546_MONOMER.
- H(+) + a cis,cis-delta11,23-3-oxo-C42:2-[acp] + NADPH <-> a cis,cis-delta11,23-3-hydroxyC42:2-[acp] + NADP(+) in the intracellular. MNXR64075_i (EC 1.1.1.100), encoded by MetaCyc_GHKP_2172_MONOMER or MetaCyc_GHKP_4174_MONOMER.
- H(+) + NADPH + a 3-oxo-dodecanoyl-[acp] <-> a (R)-3-hydroxydodecanoyl-[acp] + NADP(+) in the intracellular. MNXR23874_i (EC 1.1.1.100), encoded by MetaCyc_GHKP_2172_MONOMER or MetaCyc_GHKP_2977_MONOMER or MetaCyc_GHKP_4174_MONOMER.
- H2O + a trans dodec-2-enoyl-[acp] <-> a (R)-3-hydroxydodecanoyl-[acp] in the intracellular. MNXR23875_i (EC 4.2.1.59), encoded by MetaCyc_GHKP_2977_MONOMER.
- H(+) + a cis,cis-delta5,17-3-oxo-C36:2-[acp] + NADPH <-> a cis,cis-delta5,17-3-hydroxyC36:2[acp] + NADP(+) in the intracellular. MNXR64058_i (EC 1.1.1.100), encoded by MetaCyc_GHKP_2172_MONOMER or MetaCyc_GHKP_4174_MONOMER.
- H(+) + a cis,cis-delta17,35-3-oxo-C54:2-[acp] + NADPH <-> a cis,cis-delta17,35-3-hydroxyC54:2-[acp] + NADP(+) in the intracellular. MNXR64025_i (EC 1.1.1.100), encoded by MetaCyc_GHKP_2172_MONOMER or MetaCyc_GHKP_4174_MONOMER.
- H(+) + 2 nitrate + NADP(+) <-> 2 nitric oxide + 2 dioxygen + NADPH in the intracellular. nitric oxide, NADPH2:oxygen oxidoreductase (EC 1.14.12.17), encoded by MetaCyc_GHKP_1050_MONOMER. KEGG R05725.
- dioxygen + dinitrogen <-> 2 nitric oxide in the intracellular. R09996, no gene assigned. KEGG R09996.
- H2O + nitric oxide + ferricytochrome c <-> 2 H(+) + nitrite + a reduced c-type cytochrome in the intracellular. MNXR62051_i (EC 1.7.2.1), encoded by MetaCyc_GHKP_3179_MONOMER or MetaCyc_GHKP_3180_MONOMER or MetaCyc_GHKP_3181_MONOMER or MetaCyc_GHKP_3182_MONOMER.
- a reduced c-type cytochrome + an oxidized cytochrome c554 <-> a reduced cytochrome c554 + ferricytochrome c in the intracellular. MNXR63084_i, no gene assigned.
- 7 H(+) + nitrite + 6 a reduced c-type cytochrome <-> NH4(+) + 2 H2O + 6 ferricytochrome c in the intracellular. MNXR61471_i (EC 1.7.2.2), encoded by MetaCyc_GHKP_3179_MONOMER or MetaCyc_GHKP_3180_MONOMER or MetaCyc_GHKP_3181_MONOMER or MetaCyc_GHKP_3182_MONOMER.
- H2O + 2 ferricytochrome c + dinitrogen <-> 2 H(+) + 2 a reduced c-type cytochrome + dinitrogen oxide in the intracellular. MNXR62554_i (EC 1.7.2.4), no gene assigned.
- 3 H(+) + a reduced c-type cytochrome + nitric oxide <-> ferricytochrome c + hydroxylamine in the intracellular. MNXR63083_i (EC 1.7.2.-), no gene assigned.
- H2O + 2 ferricytochrome c + hydroxylamine <-> 5 H(+) + nitrite + 2 a reduced c-type cytochrome in the intracellular. MNXR61976_i (EC 1.7.2.-), no gene assigned.
- 2 a reduced c-type cytochrome + L-glutamine residue <-> an ubiquinol + 2 ferricytochrome c in the intracellular. MNXR61449_i (EC 1.10.2.2), encoded by MetaCyc_GHKP_2721_MONOMER or MetaCyc_GHKP_2722_MONOMER or MetaCyc_GHKP_2723_MONOMER.
- succinate(2-) + L-glutamine residue <-> an ubiquinol + fumarate(2-) in the intracellular. MNXR64189_i (EC 1.3.5.1), encoded by MetaCyc_GHKP_764_MONOMER or MetaCyc_GHKP_858_MONOMER or MetaCyc_GHKP_1202_MONOMER or MetaCyc_GHKP_1320_MONOMER or MetaCyc_GHKP_1341_MONOMER or MetaCyc_GHKP_2615_MONOMER or MetaCyc_GHKP_2616_MONOMER or MetaCyc_GHKP_2617_MONOMER or MetaCyc_GHKP_3318_MONOMER or MetaCyc_GHKP_3319_MONOMER or MetaCyc_GHKP_3320_MONOMER or MetaCyc_GHKP_3321_MONOMER or MetaCyc_GHKP_4294_MONOMER.
- L-glutamine residue + sn-glycerol 3-phosphate(2-) <-> an ubiquinol + glycerone phosphate in the intracellular. MNXR63900_i (EC 1.1.5.3), encoded by MetaCyc_GHKP_1895_MONOMER.
- 4 H(+) + 2 H2O + 2 L-glutamine residue <-> 4 H(+) + 2 an ubiquinol + dioxygen in the intracellular. MNXR63906_i (EC 1.10.3.-), encoded by MetaCyc_GHKP_817_MONOMER or MetaCyc_GHKP_818_MONOMER.
- 5 H(+) + 2 H2O + 2 L-glutamine residue <-> 5 H(+) + 2 an ubiquinol + dioxygen in the intracellular. MNXR62587_i (EC 1.10.3.10, 1.10.3.11), encoded by MetaCyc_GHKP_817_MONOMER or MetaCyc_GHKP_818_MONOMER.
- H(+) + NADH(2-) + L-glutamine residue <-> an ubiquinol + NAD(+) in the intracellular. MNXR63912_i (EC 1.6.5.3, 1.6.5.9), encoded by MetaCyc_GHKP_378_MONOMER or MetaCyc_GHKP_1459_MONOMER or MetaCyc_GHKP_2321_MONOMER.
- 5 H(+) + NADH(2-) + L-glutamine residue <-> 4 H(+) + an ubiquinol + NAD(+) in the intracellular. MNXR62045_i (EC 1.6.5.3), encoded by MetaCyc_GHKP_378_MONOMER or MetaCyc_GHKP_1459_MONOMER or MetaCyc_GHKP_2321_MONOMER.
- (S)-dihydroorotate + L-glutamine residue <-> an ubiquinol + orotate in the intracellular. MNXR63948_i (EC 1.3.5.2, 1.3.99.11), encoded by MetaCyc_GHKP_2206_MONOMER.
- nitrite + H2O + L-glutamine residue <-> an ubiquinol + nitrate in the intracellular. MNXR63940_i (EC 1.7.99.4), encoded by MetaCyc_GHKP_406_MONOMER or MetaCyc_GHKP_407_MONOMER or MetaCyc_GHKP_408_MONOMER or MetaCyc_GHKP_409_MONOMER.
- H2O + pyruvate + L-glutamine residue <-> CO(2) + an ubiquinol + acetate in the intracellular. MNXR62394_i (EC 1.2.5.1), encoded by MetaCyc_GHKP_2790_MONOMER.
- H(+) + an ubiquinol + (S)-1-pyrroline-5-carboxylate <-> L-proline + L-glutamine residue in the intracellular. MNXR63984_i, encoded by MetaCyc_GHKP_1367_MONOMER.
- L-proline + a peptide <-> a L-prolyl peptide + H2O in the intracellular. MNXR61747_i (EC 3.4.11.5), encoded by MetaCyc_GHKP_2764_MONOMER or MetaCyc_GHKP_3130_MONOMER.
- acetate + ATP + a [citrate-lyase] (thiol form) <-> diphosphate(3-) + AMP + a [citrate-lyase] (acetyl form) in the intracellular. MNXR20224_i (EC 6.2.1.22), no gene assigned.
- S-acetylphosphopantotheine(2-) + a [citrate-lyase] (thiol form) <-> D-pantetheine 4'-phosphate + a [citrate-lyase] (acetyl form) in the intracellular. MNXR19391_i (EC 2.3.1.49), no gene assigned.
- 6 H2O + a [citrate-lyase] (acetyl form) <-> 6 acetate + a [citrate-lyase] (thiol form) in the intracellular. MNXR20227_i (EC 3.1.2.16), no gene assigned.
- H2O + 1D-myo-inositol 2-acetamido-2-deoxy-alpha-D-glucopyranoside <-> acetate + 6-(alpha-D-glucosazaniumyl)-1D-myo-inositol in the intracellular. MNXR64029_i (EC 3.5.1.103), encoded by MetaCyc_GHKP_1356_MONOMER.
- citrate + a [citrate-lyase] (acetyl form) <-> a [citrate-lyase] (citryl form) + acetate in the intracellular. MNXR20229_i (EC 2.8.3.10), encoded by MetaCyc_GHKP_3481_MONOMER or MetaCyc_GHKP_4054_MONOMER.
- oxaloacetate + a [citrate-lyase] (acetyl form) <-> a [citrate-lyase] (citryl form) in the intracellular. MNXR20228_i (EC 4.1.3.34), encoded by MetaCyc_GHKP_3481_MONOMER or MetaCyc_GHKP_4054_MONOMER.
- H2O + dioxygen + acetaldehyde <-> H(+) + hydrogen peroxide + acetate in the intracellular. MNXR23047_i (EC 1.2.3.1), encoded by MetaCyc_GHKP_264_MONOMER.
- H(+) + acetate + L-methionine zwitterion <-> methanethiol + O-acetyl-L-homoserine zwitterion in the intracellular. O-acetyl-L-homoserine:methanethiol 3-amino-3-carboxypropyltransferase (EC 2.5.1.49, 4.2.99.10), encoded by MetaCyc_GHKP_2231_MONOMER or MetaCyc_GHKP_3058_MONOMER or MetaCyc_GHKP_3330_MONOMER or MetaCyc_GHKP_3710_MONOMER. KEGG R00651.
- 1-methylthio-xylulose 5-phosphate: C6H11O7PS + 2 H(+) <-> 1-deoxy-D-xylulose 5-phosphate(2-) + methanethiol in the intracellular. RXN-14007, no gene assigned.
- 4-methyl-5-(2-phosphonatooxyethyl)thiazole(2-) <-> C15815 + 1-deoxy-D-xylulose 5-phosphate(2-) + L-tyrosine zwitterion in the intracellular. R07464, encoded by REQ_39030. KEGG R07464.
- 2-iminoacetate + C15815 + L-tyrosine zwitterion <-> 4-methyl-5-(2-phosphonatooxyethyl)thiazole(2-) in the intracellular. R07465, encoded by REQ_39030. KEGG R07465.
- 5,6,7,8-tetrahydrobiopterin + dioxygen + L-phenylalanine <-> 4a-hydroxytetrahydrobiopterin + L-tyrosine zwitterion in the intracellular. L-phenylalanine,tetrahydrobiopterin:oxygen oxidoreductase(4-hydroxylating) (EC 1.14.16.1), no gene assigned. KEGG R07211.
- 4a-hydroxytetrahydrobiopterin <-> H2O + 7,8-dihydrobiopterin in the intracellular. MNXR37718_i (EC 4.2.1.96), encoded by MetaCyc_GHKP_1127_MONOMER.
- 5,6,7,8-tetrahydrobiopterin + NAD(+) <-> H(+) + NADH(2-) + 7,8-dihydrobiopterin in the intracellular. MNXR37719_i (EC 1.5.1.-), no gene assigned.
- H2O + fluoroacetaldehyde + NAD(+) <-> 2 H(+) + NADH(2-) + fluoroacetate in the intracellular. fluoroacetaldehyde:NAD+ oxidoreductase (EC 1.2.1.69), no gene assigned. KEGG R07156.
- H(+) + NADH(2-) + an oxidized electron acceptor <-> AH2 + NAD(+) in the intracellular. NADH:acceptor oxidoreductase (EC 1.6.99.3, 1.6.99.5), encoded by MetaCyc_GHKP_378_MONOMER or MetaCyc_GHKP_2321_MONOMER or MetaCyc_GHKP_4241_MONOMER or MetaCyc_GHKP_1827_MONOMER or MetaCyc_GHKP_1828_MONOMER or MetaCyc_GHKP_1829_MONOMER or MetaCyc_GHKP_1830_MONOMER or MetaCyc_GHKP_1831_MONOMER or MetaCyc_GHKP_1832_MONOMER or MetaCyc_GHKP_1833_MONOMER or MetaCyc_GHKP_1834_MONOMER or MetaCyc_GHKP_1835_MONOMER or MetaCyc_GHKP_1836_MONOMER or MetaCyc_GHKP_1837_MONOMER or MetaCyc_GHKP_1838_MONOMER or MetaCyc_GHKP_1839_MONOMER. KEGG R00281.
- AH2 + poly(sulfide) macromolecule <-> poly(sulfide) macromolecule + hydrogen sulfide + an oxidized electron acceptor in the intracellular. MNXR63485_i (EC 1.97.1.3), encoded by MetaCyc_GHKP_1196_MONOMER.
- H(+) + poly(sulfide) macromolecule <-> elemental sulfur + hydrogen sulfide in the intracellular. MNXR37787_i, no gene assigned.
- elemental sulfur + glutathione <-> S-sulfanylglutathionate(1-) in the intracellular. MNXR24790_i, no gene assigned.
- 2 H(+) + 2 S-sulfanylglutathionate(1-) <-> bisorganyltrisulfane + hydrogen sulfide in the intracellular. MNXR37333_i, no gene assigned.
- H(+) + thioredoxin disulfide + HSO(3)(-) + hydrogen sulfide <-> thioredoxin + trioxidosulfanidosulfate(1-) in the intracellular. MNXR63944_i (EC 2.8.1.-), encoded by MetaCyc_GHKP_826_MONOMER or MetaCyc_GHKP_3277_MONOMER.
- thioredoxin + a protein-L-methionine-(S)-S-oxide <-> thioredoxin disulfide + H2O + L-methionine zwitterion in the intracellular. MNXR63596_i (EC 1.8.4.11), encoded by MetaCyc_GHKP_150_MONOMER or MetaCyc_GHKP_1990_MONOMER.
- H(+) + biotin + 2 5'-deoxyadenosine + 2 L-methionine zwitterion + an unsulfurated sulfur acceptor <-> dethiobiotin(1-) + 2 S-adenosyl-L-methionine + S-sulfanyl-[acceptor] in the intracellular. MNXR49040_i (EC 2.8.1.6), encoded by MetaCyc_GHKP_2607_MONOMER.
- precorrin-7: C44H52N4O14 + S-adenosyl-L-methionine <-> precorrin-8X(7-) + S-adenosyl-L-homocysteine + 2 H(+) in the intracellular. RXN-13826, encoded by MetaCyc_GHKP_2264_MONOMER.
- precorrin-6B + S-adenosyl-L-methionine <-> precorrin-7: C44H52N4O14 + S-adenosyl-L-homocysteine + CO(2) + 3 H(+) in the intracellular. RXN-13824, encoded by MetaCyc_GHKP_2264_MONOMER.
- 2 H(+) + precorrin-4(8-) + S-adenosyl-L-homocysteine <-> S-adenosyl-L-methionine + precorrin-3B in the intracellular. MNXR36765_i (EC 2.1.1.131), encoded by MetaCyc_GHKP_2274_MONOMER.
- H2O + NAD(+) + precorrin-3B <-> H(+) + NADH(2-) + precorrin-3A(7-) + dioxygen in the intracellular. MNXR37261_i (EC 1.14.13.83), encoded by MetaCyc_GHKP_2276_MONOMER.
- H(+) + NADH(2-) + bicarbonate + propanoyl-CoA <-> CoA + H2O + 2-methyl-3-oxopropanoate + NAD(+) in the intracellular. MNXR61460_i (EC 1.2.1.27), encoded by MetaCyc_GHKP_103_MONOMER.
- H(+) + NADH(2-) + menadione <-> menadiol + NAD(+) in the intracellular. MNXR13475_i (EC 1.6.5.3, 1.6.5.9, 1.6.99.-, 1.6.99.5), encoded by MetaCyc_GHKP_1827_MONOMER or MetaCyc_GHKP_1828_MONOMER or MetaCyc_GHKP_1829_MONOMER or MetaCyc_GHKP_1830_MONOMER or MetaCyc_GHKP_1831_MONOMER or MetaCyc_GHKP_1832_MONOMER or MetaCyc_GHKP_1833_MONOMER or MetaCyc_GHKP_1834_MONOMER or MetaCyc_GHKP_1835_MONOMER or MetaCyc_GHKP_1836_MONOMER or MetaCyc_GHKP_1837_MONOMER or MetaCyc_GHKP_1838_MONOMER or MetaCyc_GHKP_1839_MONOMER.
- H(+) + NADH(2-) + oxalatosuccinate(3-) <-> D-threo-isocitrate(3-) + NAD(+) in the intracellular. MNXR5767_i (EC 1.1.1.-, 1.1.1.41), encoded by MetaCyc_GHKP_2434_MONOMER.
- H(+) + oxalatosuccinate(3-) + NADPH <-> D-threo-isocitrate(3-) + NADP(+) in the intracellular. MNXR5632_i (EC 1.1.1.-, 1.1.1.42), encoded by MetaCyc_GHKP_2434_MONOMER or MetaCyc_GHKP_3329_MONOMER.
- D-threo-isocitrate(3-) + NAD(+) <-> NADH(2-) + CO(2) + 2-oxoglutarate in the intracellular. MNXR3068_i (EC 1.1.1.286, 1.1.1.41), encoded by MetaCyc_GHKP_2434_MONOMER.
- H(+) + N(omega)-hydroxyarginine + CO(2) + succinate(2-) <-> 2-oxoglutarate + dioxygen + L-argininium(1+) in the intracellular. MNXR9564_i (EC 1.14.11.34), no gene assigned.
- 2 H(+) + a [2-oxoglutarate dehydrogenase E2 protein] N6-lipoyl-L-lysine + 2-oxoglutarate <-> a [2-oxoglutarate dehydrogenase E2 protein] N6-S-succinyldihydrolipoyl-L-lysine + CO(2) in the intracellular. MNXR19607_i (EC 1.2.4.2), encoded by MetaCyc_GHKP_1413_MONOMER.
- H(+) + a [2-oxoglutarate dehydrogenase E2 protein] N6-dihydrolipoyl-L-lysine + succinyl-CoA <-> CoA + a [2-oxoglutarate dehydrogenase E2 protein] N6-S-succinyldihydrolipoyl-L-lysine in the intracellular. MNXR63852_i (EC 2.3.1.61), encoded by MetaCyc_GHKP_1413_MONOMER or MetaCyc_GHKP_2739_MONOMER.
- H(+) + 1,4-dihydroxy-2-naphthoate + all-trans-Octaprenyl diphosphate <-> diphosphate(3-) + CO(2) + 2-demethylmenaquinol-8 in the intracellular. MNXR55224_i (EC 2.5.1.74), encoded by MetaCyc_GHKP_3608_MONOMER.
- CoA + oxidized ferredoxin + 5-chloro-4-hydroxy-2-oxopentanoate <-> 4-chloro-3-hydroxybutyryl-CoA + CO(2) + reduced ferredoxin in the intracellular. MNXR62453_i (EC 4.1.1.-), no gene assigned.
- 4-chloro-3-hydroxybutyryl-CoA <-> 4-chloro-crotonyl-CoA + H2O in the intracellular. MNXR21671_i (EC 4.2.1.-), no gene assigned.
- H(+) + (S)-methylmalonyl-CoA <-> CO(2) + propanoyl-CoA in the intracellular. MNXR62031_i (EC 4.1.1.41), encoded by MetaCyc_GHKP_2795_MONOMER or MetaCyc_GHKP_3536_MONOMER or MetaCyc_GHKP_3537_MONOMER.
- H(+) + ADP + phosphate + (S)-methylmalonyl-CoA <-> ATP + bicarbonate + propanoyl-CoA in the intracellular. MNXR62080_i (EC 6.4.1.3), encoded by MetaCyc_GHKP_2795_MONOMER or MetaCyc_GHKP_3536_MONOMER or MetaCyc_GHKP_3537_MONOMER.
- oxaloacetate + phosphate <-> bicarbonate + phosphoenolpyruvate in the intracellular. MNXR6776_i (EC 4.1.1.31), encoded by MetaCyc_GHKP_2134_MONOMER.
- H(+) + a carboxylated-biotinylated [BCCP dimer] + ADP + phosphate <-> ATP + bicarbonate + a biotinylated [BCCP dimer] in the intracellular. MNXR20175_i (EC 6.3.4.14), no gene assigned.
- H(+) + ADP + phosphate + malonyl-CoA <-> acetyl-CoA(4-) + ATP + bicarbonate in the intracellular. MNXR61852_i (EC 6.4.1.2), encoded by MetaCyc_GHKP_2795_MONOMER or MetaCyc_GHKP_3280_MONOMER or MetaCyc_GHKP_3484_MONOMER or MetaCyc_GHKP_3536_MONOMER or MetaCyc_GHKP_3537_MONOMER.
- H(+) + 2 CO(2) + NH4(+) <-> 3 H(+) + isocyanic acid + bicarbonate in the intracellular. Cyanate aminohydrolase (EC 4.2.1.104), encoded by MetaCyc_GHKP_4158_MONOMER. KEGG R10079.
- H(+) + NADH(2-) + bicarbonate + propanoyl-CoA <-> CoA + H2O + NAD(+) + (S)-methylmalonate semialdehyde in the intracellular. MNXR62331_i (EC 1.2.1.27), encoded by MetaCyc_GHKP_1647_MONOMER.
- (R)-methylmalonate-semialdehyde <-> (S)-methylmalonate semialdehyde in the intracellular. RXN-14056, no gene assigned.
- H(+) + NADH(2-) + 3,24-dioxocholest-4-en-26-oyl-CoA <-> NAD(+) + 24-hydroxy-3-oxocholest-4-en-26-oyl-CoA in the intracellular. MNXR22320_i (EC 1.1.1.35), encoded by MetaCyc_GHKP_366_MONOMER or MetaCyc_GHKP_1369_MONOMER or MetaCyc_GHKP_3711_MONOMER or MetaCyc_GHKP_4132_MONOMER.